AGORA2 Acinetobacter lwoffii NCTC 5866: Thiamine metabolism
Organism: Acinetobacter lwoffii NCTC 5866
14 reactions and 16 genes.

- 5-amino-1-(5-phospho-D-ribosyl)imidazole + H2O => 4-Amino-5-hydroxymethyl-2-methylpyrimidine + glycolaldehyde + 0.5 O2 + phosphate in the cytosol. 4-amino-5-hydroxymethyl-2-methylpyrimidine synthetase, encoded by P800_RS13745.
- 4-Amino-5-hydroxymethyl-2-methylpyrimidine + ATP => 4-Amino-2-methyl-5-phosphomethylpyrimidine + ADP + H+ in the cytosol. hydroxymethylpyrimidine kinase (ATP) (EC 2.7.1.49), encoded by P800_RS09095.
- 4-Amino-2-methyl-5-phosphomethylpyrimidine + ATP => 2-Methyl-4-amino-5-hydroxymethylpyrimidine diphosphate + ADP in the cytosol. phosphomethylpyrimidine kinase (EC 2.7.4.7), encoded by 981327.3.322_18.peg.
- 2-Methyl-4-amino-5-hydroxymethylpyrimidine diphosphate + 4-Methyl-5-(2-phosphoethyl)-thiazole + H+ => Diphosphate + Thiamin monophosphate in the cytosol. thiamine-phosphate diphosphorylase (EC 2.5.1.3), encoded by P800_RS03230.
- H2O + Thiamin monophosphate => phosphate + Thiamin in the cytosol. Thiamin Phosphatase (EC 3.1.3.1, 3.1.3.100, 3.1.3.2), encoded by otsB.
- ATP + Thiamin monophosphate => ADP + Thiamine diphosphate in the cytosol. thiamine-phosphate kinase (EC 2.7.4.16), encoded by P800_RS13150.
- 2-Methyl-4-amino-5-hydroxymethylpyrimidine diphosphate + 4-Methyl-5-[2-(phosphonooxy)ethyl]-1,3-thiazole-2-carboxylate + 2 H+ <=> CO2 + Diphosphate + Thiamin monophosphate in the cytosol. Thiamine-phosphate diphosphorylase, encoded by 981327.3.2961_5.peg.
- 5-amino-1-(5-phospho-D-ribosyl)imidazole + H2O + NAD+ => 4-Amino-2-methyl-5-phosphomethylpyrimidine + 2 Formate + 3 H+ + NADH in the cytosol. 4-amino-2-methyl-5-phosphomethylpyrimidine synthetase, no gene assigned.
- 5-amino-1-(5-phospho-D-ribosyl)imidazole + S-Adenosyl-L-methionine => 4-Amino-2-methyl-5-phosphomethylpyrimidine + carbon monoxide + 5-Deoxyadenosine + Formate + 2 H+ + L-methionine in the cytosol. 4-amino-2-methyl-5-phosphomethylpyrimidine synthetase, encoded by 981327.3.1614_16.peg.
- Glycine + O2 => Hydrogen peroxide + Iminoglycine in the cytosol. Glycine oxidase (EC 1.4.3.19), encoded by 981327.3.2433.peg.
- 1-deoxy-D-xylulose 5-phosphate + Iminoglycine + Thiocarboxy-[ThiS protein] <=> 2-[(2R,5Z)-2-Carboxy-4-methylthiazol-5(2H)-ylidene]ethyl phosphate + 2 H2O + H+ + [ThiS protein] in the cytosol. Thiazole synthase, encoded by 981327.3.1266.peg.
- Glycine + H2O + O2 => glyoxylate + Hydrogen peroxide + Ammonium in the cytosol. Glycine oxidase (EC 1.4.3.19, 1.4.3.3), encoded by P800_RS00690 or thiO.
- 4-Methyl-5-(2-hydroxyethyl)-thiazole + ATP => 4-Methyl-5-(2-phosphoethyl)-thiazole + ADP + H+ in the cytosol. hydroxyethylthiazole kinase (EC 2.7.1.50), encoded by P800_RS06580 or WP_034605831.1.
- ATP + L-cysteine + 1-deoxy-D-xylulose 5-phosphate + L-tyrosine => 4-Hydroxy-benzyl alcohol + 4-Methyl-5-(2-phosphoethyl)-thiazole + L-alanine + AMP + CO2 + H2O + H+ + Diphosphate in the cytosol. thiazole phosphate synthesis, encoded by unknown genes and P800_RS02995 and unknown gene and P800_RS03000.